Andres (Talon-Jost/SynCom): UDP-N-acetylmuramoyl-pentapeptide biosynthesis I (meso-diaminopimelate containing)
Organism: an organism or community that the file does not name
10 reactions and 11 genes.

reaction | equation | compartment | EC | gene rule | PMID
glutamate racemase | L-Glutamate <-> D-Glutamate | cytosol | 5.1.1.3 | gnl_DSMZ_unitig_0_quiver_consensus_2224877_2225908 or gnl_DSMZ_unitig_0_quiver_consensus_3787173_3787856 or gnl_DSMZ_unitig_0_quiver_consensus_4082513_4083709 | -
UDP-N-acetylmuramoyl-L-alanine:D-glutamate ligase(ADP-forming) | ATP + D-Glutamate + UDP-N-acetylmuramoyl-L-alanine -> Phosphate + H+ + ADP + UDP-N-acetylmuramoyl-L-alanyl-D-glutamate | cytosol | 6.3.2.9 | gnl_DSMZ_unitig_0_quiver_consensus_5833252_5831918 | -
UDP-N-acetylmuramoyl-L-alanyl-D-glutamate:(L)-meso-2,6-diaminoheptanedioate gamma-ligase (ADP-forming) | ATP + meso-2,6-Diaminopimelate + UDP-N-acetylmuramoyl-L-alanyl-D-glutamate -> Phosphate + H+ + ADP + UDP-N-acetylmuramoyl-L-alanyl-D-gamma-glutamyl-meso-2-6-diaminopimelate | cytosol | 6.3.2.13 | gnl_DSMZ_unitig_0_quiver_consensus_5837146_5835773 | -
UDP-N-acetylmuramoyl-L-alanyl-D-glutamyl-meso-2,6-diaminoheptanedioate:D-alanyl-D-alanine ligase(ADP-forming) | ATP + Ala-Ala + UDP-N-acetylmuramoyl-L-alanyl-D-gamma-glutamyl-meso-2-6-diaminopimelate -> Phosphate + H+ + ADP + UDP-N-acetylmuramoyl-L-alanyl-D-glutamyl-6-carboxy-L-lysyl-D-alanyl- D-alanine | cytosol | 6.3.2.10 | gnl_DSMZ_unitig_0_quiver_consensus_5835651_5834377 | -
Phosphoenolpyruvate:UDP-N-acetyl-D-glucosamine 1-carboxyvinyl-transferase | Phosphoenolpyruvate + UDP-N-acetylglucosamine -> Phosphate + UDP-N-acetylglucosamine enolpyruvate | cytosol | 2.5.1.7 | gnl_DSMZ_unitig_0_quiver_consensus_1069546_1070808 | -
UDP-N-acetylmuramate:NADP+ oxidoreductase | H+ + NADH + UDP-N-acetylglucosamine enolpyruvate -> NAD + UDP-MurNAc | cytosol | 1.3.1.98, 1.1.1.158 | gnl_DSMZ_unitig_0_quiver_consensus_1951535_1952539 | -
UDP-N-acetylmuramate:L-alanine ligase (ADP-forming) | ATP + L-Alanine + UDP-MurNAc -> Phosphate + H+ + ADP + UDP-N-acetylmuramoyl-L-alanine | cytosol | 6.3.2.8 | gnl_DSMZ_unitig_0_quiver_consensus_5829615_5828245 | -
UDP-N-acetylmuramate:NADP+ oxidoreductase | H+ + NADPH + UDP-N-acetylglucosamine enolpyruvate -> NADP + UDP-MurNAc | cytosol | 1.3.1.98, 1.1.1.158 | gnl_DSMZ_unitig_0_quiver_consensus_1951535_1952539 | -
D-AlanineD-Alanine ligase (ADP-forming) | ATP + 2 D-Alanine -> Phosphate + H+ + ADP + Ala-Ala | cytosol | 6.3.2.4 | gnl_DSMZ_unitig_0_quiver_consensus_5828137_5827250 or gnl_DSMZ_unitig_0_quiver_consensus_5947535_5946447 | -
UDP-N-acetylmuramoyl-L-alanyl-D-glutamyl-L-lysine:alanyl-D-alanine ligase (ADP-forming) | ATP + Ala-Ala + UDP-N-acetylmuramoyl-L-alanyl-D-glutamyl-L-lysine -> Phosphate + H+ + ADP + UDP-N-acetylmuramoyl-L-alanyl-D-glutamyl-L-lysyl-D-alanyl-D-alanine | cytosol | 6.3.2.10 | gnl_DSMZ_unitig_0_quiver_consensus_5835651_5834377 | -